Probable phospholipid-transporting ATPase IIA (gene ATP9A, UniProt O75110, HMDBP01220, locus 20q13.2); also called ATPase class II type 9A (part 19 of 22)

Organism: Homo sapiens

Associated metabolites
PA(22:2(13Z,16Z)/20:3(6,8,11)-OH(5)); PA(22:2(13Z,16Z)/20:3(8Z,11Z,14Z)); PA(22:2(13Z,16Z)/20:3(8Z,11Z,14Z)-2OH(5,6)); PA(22:2(13Z,16Z)/20:3(8Z,11Z,14Z)-O(5,6)); PA(22:2(13Z,16Z)/20:4(5E,8Z,12Z,14Z)-OH(11R)); PA(22:2(13Z,16Z)/20:4(5Z,7E,11Z,14Z)-OH(9)); PA(22:2(13Z,16Z)/20:4(5Z,8Z,10E,14Z)-OH(12S)); PA(22:2(13Z,16Z)/20:4(5Z,8Z,11Z,13E)+=O(15)); PA(22:2(13Z,16Z)/20:4(5Z,8Z,11Z,13E)-OH(15S)); PA(22:2(13Z,16Z)/20:4(5Z,8Z,11Z,14Z)); PA(22:2(13Z,16Z)/20:4(5Z,8Z,11Z,14Z)-OH(16R)); PA(22:2(13Z,16Z)/20:4(5Z,8Z,11Z,14Z)-OH(17)); PA(22:2(13Z,16Z)/20:4(5Z,8Z,11Z,14Z)-OH(18R)); PA(22:2(13Z,16Z)/20:4(5Z,8Z,11Z,14Z)-OH(19S)); PA(22:2(13Z,16Z)/20:4(5Z,8Z,11Z,14Z)-OH(20)); PA(22:2(13Z,16Z)/20:4(6E,8Z,11Z,13E)-2OH(5S,15S)); PA(22:2(13Z,16Z)/20:4(6E,8Z,11Z,14Z)+=O(5)); PA(22:2(13Z,16Z)/20:4(6E,8Z,11Z,14Z)-OH(5S)); PA(22:2(13Z,16Z)/20:4(6Z,8E,10E,14Z)-2OH(5S,12R)); PA(22:2(13Z,16Z)/20:4(7E,9E,11Z,13E)-3OH(5S,6R,15S)); PA(22:2(13Z,16Z)/20:4(8Z,11Z,14Z,17Z)); PA(22:2(13Z,16Z)/20:4(8Z,11Z,14Z,17Z)-2OH(5S,6R)); PA(22:2(13Z,16Z)/20:5(5Z,8Z,10E,14Z,17Z)-OH(12)); PA(22:2(13Z,16Z)/20:5(5Z,8Z,11Z,14Z,16E)-OH(18)); PA(22:2(13Z,16Z)/20:5(5Z,8Z,11Z,14Z,16E)-OH(18R)); PA(22:2(13Z,16Z)/20:5(5Z,8Z,11Z,14Z,17Z)); PA(22:2(13Z,16Z)/20:5(6E,8Z,11Z,14Z,17Z)-OH(5)); PA(22:2(13Z,16Z)/20:5(7Z,9Z,11E,13E,17Z)-3OH(5,6,15)); PA(22:2(13Z,16Z)/22:0); PA(22:2(13Z,16Z)/22:1(13Z)); PA(22:2(13Z,16Z)/22:2(13Z,16Z)); PA(22:2(13Z,16Z)/22:4(7Z,10Z,13Z,16Z)); PA(22:2(13Z,16Z)/22:5(4Z,7Z,10Z,13Z,16Z)); PA(22:2(13Z,16Z)/22:5(4Z,7Z,10Z,13Z,19Z)-O(16,17)); PA(22:2(13Z,16Z)/22:5(7Z,10Z,13Z,16Z,19Z)); PA(22:2(13Z,16Z)/22:6(4Z,7Z,10Z,12E,16Z,19Z)-OH(14)); PA(22:2(13Z,16Z)/22:6(4Z,7Z,10Z,13E,15E,19Z)-OH(17)); PA(22:2(13Z,16Z)/22:6(4Z,7Z,10Z,13Z,16Z,19Z)); PA(22:2(13Z,16Z)/22:6(4Z,7Z,11E,13Z,15E,19Z)-2OH(10S,17)); PA(22:2(13Z,16Z)/22:6(4Z,8Z,10Z,13Z,16Z,19Z)-OH(7)); PA(22:2(13Z,16Z)/22:6(5Z,7Z,10Z,13Z,16Z,19Z)-OH(4)); PA(22:2(13Z,16Z)/22:6(5Z,8E,10Z,13Z,15E,19Z)-2OH(7S, 17S)); PA(22:2(13Z,16Z)/24:0); PA(22:2(13Z,16Z)/24:1(15Z)); PA(22:2(13Z,16Z)/5-iso PGF2VI); PA(22:2(13Z,16Z)/6 keto-PGF1alpha); PA(22:2(13Z,16Z)/LTE4); PA(22:2(13Z,16Z)/PGD1); PA(22:2(13Z,16Z)/PGD2); PA(22:2(13Z,16Z)/PGE1); PA(22:2(13Z,16Z)/PGE2); PA(22:2(13Z,16Z)/PGF1alpha); PA(22:2(13Z,16Z)/PGF2alpha); PA(22:2(13Z,16Z)/PGJ2); PA(22:2(13Z,16Z)/TXB2); PA(22:4(7Z,10Z,13Z,16Z)/14:0); PA(22:4(7Z,10Z,13Z,16Z)/14:1(9Z)); PA(22:4(7Z,10Z,13Z,16Z)/15:0); PA(22:4(7Z,10Z,13Z,16Z)/16:0); PA(22:4(7Z,10Z,13Z,16Z)/16:1(9Z)); PA(22:4(7Z,10Z,13Z,16Z)/18:0); PA(22:4(7Z,10Z,13Z,16Z)/18:1(11Z)); PA(22:4(7Z,10Z,13Z,16Z)/18:1(12Z)-2OH(9,10)); PA(22:4(7Z,10Z,13Z,16Z)/18:1(12Z)-O(9S,10R)); PA(22:4(7Z,10Z,13Z,16Z)/18:1(9Z)); PA(22:4(7Z,10Z,13Z,16Z)/18:1(9Z)-O(12,13)); PA(22:4(7Z,10Z,13Z,16Z)/18:2(10E,12Z)+=O(9)); PA(22:4(7Z,10Z,13Z,16Z)/18:2(9Z,11E)+=O(13)); PA(22:4(7Z,10Z,13Z,16Z)/18:2(9Z,12Z)); PA(22:4(7Z,10Z,13Z,16Z)/18:3(10,12,15)-OH(9)); PA(22:4(7Z,10Z,13Z,16Z)/18:3(6Z,9Z,12Z)); PA(22:4(7Z,10Z,13Z,16Z)/18:3(9,11,15)-OH(13)); PA(22:4(7Z,10Z,13Z,16Z)/18:3(9Z,12Z,15Z)); PA(22:4(7Z,10Z,13Z,16Z)/18:4(6Z,9Z,12Z,15Z)); PA(22:4(7Z,10Z,13Z,16Z)/20:0); PA(22:4(7Z,10Z,13Z,16Z)/20:1(11Z)); PA(22:4(7Z,10Z,13Z,16Z)/20:2(11Z,14Z)); PA(22:4(7Z,10Z,13Z,16Z)/20:3(5Z,11Z,14Z)-O(8,9)); PA(22:4(7Z,10Z,13Z,16Z)/20:3(5Z,8Z,11Z)); PA(22:4(7Z,10Z,13Z,16Z)/20:3(5Z,8Z,11Z)-O(14R,15S)); PA(22:4(7Z,10Z,13Z,16Z)/20:3(5Z,8Z,14Z)-O(11S,12R)); PA(22:4(7Z,10Z,13Z,16Z)/20:3(6,8,11)-OH(5)); PA(22:4(7Z,10Z,13Z,16Z)/20:3(8Z,11Z,14Z)); PA(22:4(7Z,10Z,13Z,16Z)/20:3(8Z,11Z,14Z)-2OH(5,6)); PA(22:4(7Z,10Z,13Z,16Z)/20:3(8Z,11Z,14Z)-O(5,6)); PA(22:4(7Z,10Z,13Z,16Z)/20:4(5E,8Z,12Z,14Z)-OH(11R)); PA(22:4(7Z,10Z,13Z,16Z)/20:4(5Z,7E,11Z,14Z)-OH(9)); PA(22:4(7Z,10Z,13Z,16Z)/20:4(5Z,8Z,10E,14Z)-OH(12S)); PA(22:4(7Z,10Z,13Z,16Z)/20:4(5Z,8Z,11Z,13E)+=O(15)); PA(22:4(7Z,10Z,13Z,16Z)/20:4(5Z,8Z,11Z,13E)-OH(15S)); PA(22:4(7Z,10Z,13Z,16Z)/20:4(5Z,8Z,11Z,14Z)); PA(22:4(7Z,10Z,13Z,16Z)/20:4(5Z,8Z,11Z,14Z)-OH(16R)); PA(22:4(7Z,10Z,13Z,16Z)/20:4(5Z,8Z,11Z,14Z)-OH(17)); PA(22:4(7Z,10Z,13Z,16Z)/20:4(5Z,8Z,11Z,14Z)-OH(18R)); PA(22:4(7Z,10Z,13Z,16Z)/20:4(5Z,8Z,11Z,14Z)-OH(19S)); PA(22:4(7Z,10Z,13Z,16Z)/20:4(5Z,8Z,11Z,14Z)-OH(20)); PA(22:4(7Z,10Z,13Z,16Z)/20:4(6E,8Z,11Z,13E)-2OH(5S,15S)); PA(22:4(7Z,10Z,13Z,16Z)/20:4(6E,8Z,11Z,14Z)+=O(5)); PA(22:4(7Z,10Z,13Z,16Z)/20:4(6E,8Z,11Z,14Z)-OH(5S)); PA(22:4(7Z,10Z,13Z,16Z)/20:4(6Z,8E,10E,14Z)-2OH(5S,12R)); PA(22:4(7Z,10Z,13Z,16Z)/20:4(7E,9E,11Z,13E)-3OH(5S,6R,15S)); PA(22:4(7Z,10Z,13Z,16Z)/20:4(8Z,11Z,14Z,17Z)); PA(22:4(7Z,10Z,13Z,16Z)/20:4(8Z,11Z,14Z,17Z)-2OH(5S,6R)); PA(22:4(7Z,10Z,13Z,16Z)/20:5(5Z,8Z,10E,14Z,17Z)-OH(12)); PA(22:4(7Z,10Z,13Z,16Z)/20:5(5Z,8Z,11Z,14Z,16E)-OH(18)); PA(22:4(7Z,10Z,13Z,16Z)/20:5(5Z,8Z,11Z,14Z,16E)-OH(18R)); PA(22:4(7Z,10Z,13Z,16Z)/20:5(5Z,8Z,11Z,14Z,17Z)); PA(22:4(7Z,10Z,13Z,16Z)/20:5(6E,8Z,11Z,14Z,17Z)-OH(5)); PA(22:4(7Z,10Z,13Z,16Z)/20:5(7Z,9Z,11E,13E,17Z)-3OH(5,6,15)); PA(22:4(7Z,10Z,13Z,16Z)/22:0); PA(22:4(7Z,10Z,13Z,16Z)/22:1(13Z)); PA(22:4(7Z,10Z,13Z,16Z)/22:2(13Z,16Z)); PA(22:4(7Z,10Z,13Z,16Z)/22:4(7Z,10Z,13Z,16Z)); PA(22:4(7Z,10Z,13Z,16Z)/22:5(4Z,7Z,10Z,13Z,16Z)); PA(22:4(7Z,10Z,13Z,16Z)/22:5(4Z,7Z,10Z,13Z,19Z)-O(16,17)); PA(22:4(7Z,10Z,13Z,16Z)/22:5(7Z,10Z,13Z,16Z,19Z)); PA(22:4(7Z,10Z,13Z,16Z)/22:6(4Z,7Z,10Z,12E,16Z,19Z)-OH(14)); PA(22:4(7Z,10Z,13Z,16Z)/22:6(4Z,7Z,10Z,13E,15E,19Z)-OH(17)); PA(22:4(7Z,10Z,13Z,16Z)/22:6(4Z,7Z,10Z,13Z,16Z,19Z)); PA(22:4(7Z,10Z,13Z,16Z)/22:6(4Z,7Z,11E,13Z,15E,19Z)-2OH(10S,17)); PA(22:4(7Z,10Z,13Z,16Z)/22:6(4Z,8Z,10Z,13Z,16Z,19Z)-OH(7)); PA(22:4(7Z,10Z,13Z,16Z)/22:6(5Z,7Z,10Z,13Z,16Z,19Z)-OH(4)); PA(22:4(7Z,10Z,13Z,16Z)/22:6(5Z,8E,10Z,13Z,15E,19Z)-2OH(7S, 17S)); PA(22:4(7Z,10Z,13Z,16Z)/24:0); PA(22:4(7Z,10Z,13Z,16Z)/24:1(15Z)); PA(22:4(7Z,10Z,13Z,16Z)/5-iso PGF2VI); PA(22:4(7Z,10Z,13Z,16Z)/6 keto-PGF1alpha); PA(22:4(7Z,10Z,13Z,16Z)/LTE4); PA(22:4(7Z,10Z,13Z,16Z)/PGD1); PA(22:4(7Z,10Z,13Z,16Z)/PGD2); PA(22:4(7Z,10Z,13Z,16Z)/PGE1); PA(22:4(7Z,10Z,13Z,16Z)/PGE2); PA(22:4(7Z,10Z,13Z,16Z)/PGF1alpha); PA(22:4(7Z,10Z,13Z,16Z)/PGF2alpha); PA(22:4(7Z,10Z,13Z,16Z)/PGJ2); PA(22:4(7Z,10Z,13Z,16Z)/TXB2); PA(22:5(4Z,7Z,10Z,13Z,16Z)/14:0); PA(22:5(4Z,7Z,10Z,13Z,16Z)/14:1(9Z)); PA(22:5(4Z,7Z,10Z,13Z,16Z)/15:0); PA(22:5(4Z,7Z,10Z,13Z,16Z)/16:0); PA(22:5(4Z,7Z,10Z,13Z,16Z)/16:1(9Z)); PA(22:5(4Z,7Z,10Z,13Z,16Z)/18:0); PA(22:5(4Z,7Z,10Z,13Z,16Z)/18:1(11Z)); PA(22:5(4Z,7Z,10Z,13Z,16Z)/18:1(12Z)-2OH(9,10)); PA(22:5(4Z,7Z,10Z,13Z,16Z)/18:1(12Z)-O(9S,10R)); PA(22:5(4Z,7Z,10Z,13Z,16Z)/18:1(9Z)); PA(22:5(4Z,7Z,10Z,13Z,16Z)/18:1(9Z)-O(12,13)); PA(22:5(4Z,7Z,10Z,13Z,16Z)/18:2(10E,12Z)+=O(9)); PA(22:5(4Z,7Z,10Z,13Z,16Z)/18:2(9Z,11E)+=O(13)); PA(22:5(4Z,7Z,10Z,13Z,16Z)/18:2(9Z,12Z)); PA(22:5(4Z,7Z,10Z,13Z,16Z)/18:3(10,12,15)-OH(9)); PA(22:5(4Z,7Z,10Z,13Z,16Z)/18:3(6Z,9Z,12Z)); PA(22:5(4Z,7Z,10Z,13Z,16Z)/18:3(9,11,15)-OH(13)); PA(22:5(4Z,7Z,10Z,13Z,16Z)/18:3(9Z,12Z,15Z)); PA(22:5(4Z,7Z,10Z,13Z,16Z)/18:4(6Z,9Z,12Z,15Z)); PA(22:5(4Z,7Z,10Z,13Z,16Z)/20:0); PA(22:5(4Z,7Z,10Z,13Z,16Z)/20:1(11Z)); PA(22:5(4Z,7Z,10Z,13Z,16Z)/20:2(11Z,14Z)); PA(22:5(4Z,7Z,10Z,13Z,16Z)/20:3(5Z,11Z,14Z)-O(8,9)); PA(22:5(4Z,7Z,10Z,13Z,16Z)/20:3(5Z,8Z,11Z)); PA(22:5(4Z,7Z,10Z,13Z,16Z)/20:3(5Z,8Z,11Z)-O(14R,15S)); PA(22:5(4Z,7Z,10Z,13Z,16Z)/20:3(5Z,8Z,14Z)-O(11S,12R)); PA(22:5(4Z,7Z,10Z,13Z,16Z)/20:3(6,8,11)-OH(5)); PA(22:5(4Z,7Z,10Z,13Z,16Z)/20:3(8Z,11Z,14Z)); PA(22:5(4Z,7Z,10Z,13Z,16Z)/20:3(8Z,11Z,14Z)-2OH(5,6)); PA(22:5(4Z,7Z,10Z,13Z,16Z)/20:3(8Z,11Z,14Z)-O(5,6)); PA(22:5(4Z,7Z,10Z,13Z,16Z)/20:4(5E,8Z,12Z,14Z)-OH(11R)); PA(22:5(4Z,7Z,10Z,13Z,16Z)/20:4(5Z,7E,11Z,14Z)-OH(9)); PA(22:5(4Z,7Z,10Z,13Z,16Z)/20:4(5Z,8Z,10E,14Z)-OH(12S)); PA(22:5(4Z,7Z,10Z,13Z,16Z)/20:4(5Z,8Z,11Z,13E)+=O(15)); PA(22:5(4Z,7Z,10Z,13Z,16Z)/20:4(5Z,8Z,11Z,13E)-OH(15S)); PA(22:5(4Z,7Z,10Z,13Z,16Z)/20:4(5Z,8Z,11Z,14Z)); PA(22:5(4Z,7Z,10Z,13Z,16Z)/20:4(5Z,8Z,11Z,14Z)-OH(16R)); PA(22:5(4Z,7Z,10Z,13Z,16Z)/20:4(5Z,8Z,11Z,14Z)-OH(18R)); PA(22:5(4Z,7Z,10Z,13Z,16Z)/20:4(5Z,8Z,11Z,14Z)-OH(19S)); PA(22:5(4Z,7Z,10Z,13Z,16Z)/20:4(5Z,8Z,11Z,14Z)-OH(20)); PA(22:5(4Z,7Z,10Z,13Z,16Z)/20:4(6E,8Z,11Z,13E)-2OH(5S,15S)); PA(22:5(4Z,7Z,10Z,13Z,16Z)/20:4(6E,8Z,11Z,14Z)+=O(5)); PA(22:5(4Z,7Z,10Z,13Z,16Z)/20:4(6E,8Z,11Z,14Z)-OH(5S)); PA(22:5(4Z,7Z,10Z,13Z,16Z)/20:4(6Z,8E,10E,14Z)-2OH(5S,12R)); PA(22:5(4Z,7Z,10Z,13Z,16Z)/20:4(7E,9E,11Z,13E)-3OH(5S,6R,15S)); PA(22:5(4Z,7Z,10Z,13Z,16Z)/20:4(8Z,11Z,14Z,17Z)); PA(22:5(4Z,7Z,10Z,13Z,16Z)/20:4(8Z,11Z,14Z,17Z)-2OH(5S,6R)); PA(22:5(4Z,7Z,10Z,13Z,16Z)/20:5(5Z,8Z,10E,14Z,17Z)-OH(12)); PA(22:5(4Z,7Z,10Z,13Z,16Z)/20:5(5Z,8Z,11Z,14Z,16E)-OH(18)); PA(22:5(4Z,7Z,10Z,13Z,16Z)/20:5(5Z,8Z,11Z,14Z,16E)-OH(18R)); PA(22:5(4Z,7Z,10Z,13Z,16Z)/20:5(5Z,8Z,11Z,14Z,17Z)); PA(22:5(4Z,7Z,10Z,13Z,16Z)/20:5(6E,8Z,11Z,14Z,17Z)-OH(5)); PA(22:5(4Z,7Z,10Z,13Z,16Z)/20:5(7Z,9Z,11E,13E,17Z)-3OH(5,6,15)); PA(22:5(4Z,7Z,10Z,13Z,16Z)/22:0); PA(22:5(4Z,7Z,10Z,13Z,16Z)/22:1(13Z)); PA(22:5(4Z,7Z,10Z,13Z,16Z)/22:2(13Z,16Z)); PA(22:5(4Z,7Z,10Z,13Z,16Z)/22:4(7Z,10Z,13Z,16Z)); PA(22:5(4Z,7Z,10Z,13Z,16Z)/22:5(4Z,7Z,10Z,13Z,16Z)); PA(22:5(4Z,7Z,10Z,13Z,16Z)/22:5(4Z,7Z,10Z,13Z,19Z)-O(16,17)); PA(22:5(4Z,7Z,10Z,13Z,16Z)/22:5(7Z,10Z,13Z,16Z,19Z)); PA(22:5(4Z,7Z,10Z,13Z,16Z)/22:6(4Z,7Z,10Z,12E,16Z,19Z)-OH(14)); PA(22:5(4Z,7Z,10Z,13Z,16Z)/22:6(4Z,7Z,10Z,13E,15E,19Z)-OH(17)); PA(22:5(4Z,7Z,10Z,13Z,16Z)/22:6(4Z,7Z,10Z,13Z,16Z,19Z)); PA(22:5(4Z,7Z,10Z,13Z,16Z)/22:6(4Z,7Z,11E,13Z,15E,19Z)-2OH(10S,17)); PA(22:5(4Z,7Z,10Z,13Z,16Z)/22:6(4Z,8Z,10Z,13Z,16Z,19Z)-OH(7)); PA(22:5(4Z,7Z,10Z,13Z,16Z)/22:6(5Z,7Z,10Z,13Z,16Z,19Z)-OH(4)); PA(22:5(4Z,7Z,10Z,13Z,16Z)/22:6(5Z,8E,10Z,13Z,15E,19Z)-2OH(7S, 17S)); PA(22:5(4Z,7Z,10Z,13Z,16Z)/24:0); PA(22:5(4Z,7Z,10Z,13Z,16Z)/24:1(15Z)); PA(22:5(4Z,7Z,10Z,13Z,16Z)/5-iso PGF2VI); PA(22:5(4Z,7Z,10Z,13Z,16Z)/6 keto-PGF1alpha); PA(22:5(4Z,7Z,10Z,13Z,16Z)/LTE4); PA(22:5(4Z,7Z,10Z,13Z,16Z)/PGD1); PA(22:5(4Z,7Z,10Z,13Z,16Z)/PGD2); PA(22:5(4Z,7Z,10Z,13Z,16Z)/PGE1); PA(22:5(4Z,7Z,10Z,13Z,16Z)/PGE2); PA(22:5(4Z,7Z,10Z,13Z,16Z)/PGF1alpha); PA(22:5(4Z,7Z,10Z,13Z,16Z)/PGF2alpha); PA(22:5(4Z,7Z,10Z,13Z,16Z)/PGJ2); PA(22:5(4Z,7Z,10Z,13Z,16Z)/TXB2); PA(22:5(4Z,7Z,10Z,13Z,19Z)-O(16,17)/10:0); PA(22:5(4Z,7Z,10Z,13Z,19Z)-O(16,17)/12:0); PA(22:5(4Z,7Z,10Z,13Z,19Z)-O(16,17)/13:0); PA(22:5(4Z,7Z,10Z,13Z,19Z)-O(16,17)/14:0); PA(22:5(4Z,7Z,10Z,13Z,19Z)-O(16,17)/14:1(9Z)); PA(22:5(4Z,7Z,10Z,13Z,19Z)-O(16,17)/15:0); PA(22:5(4Z,7Z,10Z,13Z,19Z)-O(16,17)/16:0); PA(22:5(4Z,7Z,10Z,13Z,19Z)-O(16,17)/16:1(9Z)); PA(22:5(4Z,7Z,10Z,13Z,19Z)-O(16,17)/17:0); PA(22:5(4Z,7Z,10Z,13Z,19Z)-O(16,17)/18:0); PA(22:5(4Z,7Z,10Z,13Z,19Z)-O(16,17)/18:1(11Z)); PA(22:5(4Z,7Z,10Z,13Z,19Z)-O(16,17)/18:1(9Z)); PA(22:5(4Z,7Z,10Z,13Z,19Z)-O(16,17)/18:2(9Z,11Z)); PA(22:5(4Z,7Z,10Z,13Z,19Z)-O(16,17)/18:2(9Z,12Z)); PA(22:5(4Z,7Z,10Z,13Z,19Z)-O(16,17)/18:3(6Z,9Z,12Z)); PA(22:5(4Z,7Z,10Z,13Z,19Z)-O(16,17)/18:3(9Z,12Z,15Z)); PA(22:5(4Z,7Z,10Z,13Z,19Z)-O(16,17)/18:4(6Z,9Z,12Z,15Z)); PA(22:5(4Z,7Z,10Z,13Z,19Z)-O(16,17)/19:0); PA(22:5(4Z,7Z,10Z,13Z,19Z)-O(16,17)/19:2(10Z,13Z)); PA(22:5(4Z,7Z,10Z,13Z,19Z)-O(16,17)/20:0); PA(22:5(4Z,7Z,10Z,13Z,19Z)-O(16,17)/20:1(11Z)); PA(22:5(4Z,7Z,10Z,13Z,19Z)-O(16,17)/20:2(11Z,14Z)); PA(22:5(4Z,7Z,10Z,13Z,19Z)-O(16,17)/20:3(5Z,8Z,11Z)); PA(22:5(4Z,7Z,10Z,13Z,19Z)-O(16,17)/20:3(8Z,11Z,14Z)); PA(22:5(4Z,7Z,10Z,13Z,19Z)-O(16,17)/20:4(5Z,8Z,11Z,14Z)); PA(22:5(4Z,7Z,10Z,13Z,19Z)-O(16,17)/20:4(8Z,11Z,14Z,17Z)); PA(22:5(4Z,7Z,10Z,13Z,19Z)-O(16,17)/20:5(5Z,8Z,11Z,14Z,17Z)); PA(22:5(4Z,7Z,10Z,13Z,19Z)-O(16,17)/21:0); PA(22:5(4Z,7Z,10Z,13Z,19Z)-O(16,17)/22:0); PA(22:5(4Z,7Z,10Z,13Z,19Z)-O(16,17)/22:1(13Z)); PA(22:5(4Z,7Z,10Z,13Z,19Z)-O(16,17)/22:2(13Z,16Z)); PA(22:5(4Z,7Z,10Z,13Z,19Z)-O(16,17)/22:4(7Z,10Z,13Z,16Z)); PA(22:5(4Z,7Z,10Z,13Z,19Z)-O(16,17)/22:5(4Z,7Z,10Z,13Z,16Z)); PA(22:5(4Z,7Z,10Z,13Z,19Z)-O(16,17)/22:5(7Z,10Z,13Z,16Z,19Z)); PA(22:5(4Z,7Z,10Z,13Z,19Z)-O(16,17)/22:6(4Z,7Z,10Z,13Z,16Z,19Z)); PA(22:5(4Z,7Z,10Z,13Z,19Z)-O(16,17)/24:0); PA(22:5(4Z,7Z,10Z,13Z,19Z)-O(16,17)/24:1(15Z)); PA(22:5(4Z,7Z,10Z,13Z,19Z)-O(16,17)/2:0); PA(22:5(4Z,7Z,10Z,13Z,19Z)-O(16,17)/8:0); PA(22:5(4Z,7Z,10Z,13Z,19Z)-O(16,17)/a-13:0); PA(22:5(4Z,7Z,10Z,13Z,19Z)-O(16,17)/a-15:0); PA(22:5(4Z,7Z,10Z,13Z,19Z)-O(16,17)/a-17:0); PA(22:5(4Z,7Z,10Z,13Z,19Z)-O(16,17)/a-21:0); PA(22:5(4Z,7Z,10Z,13Z,19Z)-O(16,17)/a-25:0); PA(22:5(4Z,7Z,10Z,13Z,19Z)-O(16,17)/i-12:0); PA(22:5(4Z,7Z,10Z,13Z,19Z)-O(16,17)/i-13:0); PA(22:5(4Z,7Z,10Z,13Z,19Z)-O(16,17)/i-14:0); PA(22:5(4Z,7Z,10Z,13Z,19Z)-O(16,17)/i-15:0); PA(22:5(4Z,7Z,10Z,13Z,19Z)-O(16,17)/i-16:0); PA(22:5(4Z,7Z,10Z,13Z,19Z)-O(16,17)/i-17:0); PA(22:5(4Z,7Z,10Z,13Z,19Z)-O(16,17)/i-18:0); PA(22:5(4Z,7Z,10Z,13Z,19Z)-O(16,17)/i-19:0); PA(22:5(4Z,7Z,10Z,13Z,19Z)-O(16,17)/i-20:0); PA(22:5(4Z,7Z,10Z,13Z,19Z)-O(16,17)/i-21:0); PA(22:5(4Z,7Z,10Z,13Z,19Z)-O(16,17)/i-22:0); PA(22:5(4Z,7Z,10Z,13Z,19Z)-O(16,17)/i-24:0); PA(22:5(4Z,7Z,10Z,13Z,19Z)-O(16,17)/P-16:0); PA(22:5(7Z,10Z,13Z,16Z,19Z)/14:0); PA(22:5(7Z,10Z,13Z,16Z,19Z)/14:1(9Z)); PA(22:5(7Z,10Z,13Z,16Z,19Z)/15:0); PA(22:5(7Z,10Z,13Z,16Z,19Z)/16:0); PA(22:5(7Z,10Z,13Z,16Z,19Z)/16:1(9Z)); PA(22:5(7Z,10Z,13Z,16Z,19Z)/18:0); PA(22:5(7Z,10Z,13Z,16Z,19Z)/18:1(11Z)); PA(22:5(7Z,10Z,13Z,16Z,19Z)/18:1(12Z)-2OH(9,10)); PA(22:5(7Z,10Z,13Z,16Z,19Z)/18:1(12Z)-O(9S,10R)); PA(22:5(7Z,10Z,13Z,16Z,19Z)/18:1(9Z)); PA(22:5(7Z,10Z,13Z,16Z,19Z)/18:1(9Z)-O(12,13)); PA(22:5(7Z,10Z,13Z,16Z,19Z)/18:2(10E,12Z)+=O(9)); PA(22:5(7Z,10Z,13Z,16Z,19Z)/18:2(9Z,11E)+=O(13)); PA(22:5(7Z,10Z,13Z,16Z,19Z)/18:2(9Z,12Z)); PA(22:5(7Z,10Z,13Z,16Z,19Z)/18:3(10,12,15)-OH(9)); PA(22:5(7Z,10Z,13Z,16Z,19Z)/18:3(6Z,9Z,12Z)); PA(22:5(7Z,10Z,13Z,16Z,19Z)/18:3(9,11,15)-OH(13)); PA(22:5(7Z,10Z,13Z,16Z,19Z)/18:3(9Z,12Z,15Z)); PA(22:5(7Z,10Z,13Z,16Z,19Z)/18:4(6Z,9Z,12Z,15Z)); PA(22:5(7Z,10Z,13Z,16Z,19Z)/20:0); PA(22:5(7Z,10Z,13Z,16Z,19Z)/20:1(11Z)); PA(22:5(7Z,10Z,13Z,16Z,19Z)/20:2(11Z,14Z)); PA(22:5(7Z,10Z,13Z,16Z,19Z)/20:3(5Z,11Z,14Z)-O(8,9)); PA(22:5(7Z,10Z,13Z,16Z,19Z)/20:3(5Z,8Z,11Z)); PA(22:5(7Z,10Z,13Z,16Z,19Z)/20:3(5Z,8Z,11Z)-O(14R,15S)); PA(22:5(7Z,10Z,13Z,16Z,19Z)/20:3(5Z,8Z,14Z)-O(11S,12R)); PA(22:5(7Z,10Z,13Z,16Z,19Z)/20:3(6,8,11)-OH(5)); PA(22:5(7Z,10Z,13Z,16Z,19Z)/20:3(8Z,11Z,14Z)); PA(22:5(7Z,10Z,13Z,16Z,19Z)/20:3(8Z,11Z,14Z)-2OH(5,6)); PA(22:5(7Z,10Z,13Z,16Z,19Z)/20:3(8Z,11Z,14Z)-O(5,6)); PA(22:5(7Z,10Z,13Z,16Z,19Z)/20:4(5E,8Z,12Z,14Z)-OH(11R)); PA(22:5(7Z,10Z,13Z,16Z,19Z)/20:4(5Z,7E,11Z,14Z)-OH(9)); PA(22:5(7Z,10Z,13Z,16Z,19Z)/20:4(5Z,8Z,10E,14Z)-OH(12S)); PA(22:5(7Z,10Z,13Z,16Z,19Z)/20:4(5Z,8Z,11Z,13E)+=O(15)); PA(22:5(7Z,10Z,13Z,16Z,19Z)/20:4(5Z,8Z,11Z,13E)-OH(15S)); PA(22:5(7Z,10Z,13Z,16Z,19Z)/20:4(5Z,8Z,11Z,14Z)); PA(22:5(7Z,10Z,13Z,16Z,19Z)/20:4(5Z,8Z,11Z,14Z)-OH(16R)); PA(22:5(7Z,10Z,13Z,16Z,19Z)/20:4(5Z,8Z,11Z,14Z)-OH(17)); PA(22:5(7Z,10Z,13Z,16Z,19Z)/20:4(5Z,8Z,11Z,14Z)-OH(18R)); PA(22:5(7Z,10Z,13Z,16Z,19Z)/20:4(5Z,8Z,11Z,14Z)-OH(19S)); PA(22:5(7Z,10Z,13Z,16Z,19Z)/20:4(5Z,8Z,11Z,14Z)-OH(20)); PA(22:5(7Z,10Z,13Z,16Z,19Z)/20:4(6E,8Z,11Z,13E)-2OH(5S,15S)); PA(22:5(7Z,10Z,13Z,16Z,19Z)/20:4(6E,8Z,11Z,14Z)+=O(5)); PA(22:5(7Z,10Z,13Z,16Z,19Z)/20:4(6E,8Z,11Z,14Z)-OH(5S)); PA(22:5(7Z,10Z,13Z,16Z,19Z)/20:4(6Z,8E,10E,14Z)-2OH(5S,12R)); PA(22:5(7Z,10Z,13Z,16Z,19Z)/20:4(7E,9E,11Z,13E)-3OH(5S,6R,15S)); PA(22:5(7Z,10Z,13Z,16Z,19Z)/20:4(8Z,11Z,14Z,17Z)); PA(22:5(7Z,10Z,13Z,16Z,19Z)/20:4(8Z,11Z,14Z,17Z)-2OH(5S,6R)); PA(22:5(7Z,10Z,13Z,16Z,19Z)/20:5(5Z,8Z,10E,14Z,17Z)-OH(12)); PA(22:5(7Z,10Z,13Z,16Z,19Z)/20:5(5Z,8Z,11Z,14Z,16E)-OH(18)); PA(22:5(7Z,10Z,13Z,16Z,19Z)/20:5(5Z,8Z,11Z,14Z,16E)-OH(18R)); PA(22:5(7Z,10Z,13Z,16Z,19Z)/20:5(5Z,8Z,11Z,14Z,17Z)); PA(22:5(7Z,10Z,13Z,16Z,19Z)/20:5(6E,8Z,11Z,14Z,17Z)-OH(5)); PA(22:5(7Z,10Z,13Z,16Z,19Z)/20:5(7Z,9Z,11E,13E,17Z)-3OH(5,6,15)); PA(22:5(7Z,10Z,13Z,16Z,19Z)/22:0); PA(22:5(7Z,10Z,13Z,16Z,19Z)/22:1(13Z)); PA(22:5(7Z,10Z,13Z,16Z,19Z)/22:2(13Z,16Z)); PA(22:5(7Z,10Z,13Z,16Z,19Z)/22:4(7Z,10Z,13Z,16Z)); PA(22:5(7Z,10Z,13Z,16Z,19Z)/22:5(4Z,7Z,10Z,13Z,16Z)); PA(22:5(7Z,10Z,13Z,16Z,19Z)/22:5(4Z,7Z,10Z,13Z,19Z)-O(16,17)); PA(22:5(7Z,10Z,13Z,16Z,19Z)/22:5(7Z,10Z,13Z,16Z,19Z)); PA(22:5(7Z,10Z,13Z,16Z,19Z)/22:6(4Z,7Z,10Z,12E,16Z,19Z)-OH(14)); PA(22:5(7Z,10Z,13Z,16Z,19Z)/22:6(4Z,7Z,10Z,13E,15E,19Z)-OH(17)); PA(22:5(7Z,10Z,13Z,16Z,19Z)/22:6(4Z,7Z,10Z,13Z,16Z,19Z)); PA(22:5(7Z,10Z,13Z,16Z,19Z)/22:6(4Z,7Z,11E,13Z,15E,19Z)-2OH(10S,17)); PA(22:5(7Z,10Z,13Z,16Z,19Z)/22:6(4Z,8Z,10Z,13Z,16Z,19Z)-OH(7)); PA(22:5(7Z,10Z,13Z,16Z,19Z)/22:6(5Z,7Z,10Z,13Z,16Z,19Z)-OH(4)); PA(22:5(7Z,10Z,13Z,16Z,19Z)/22:6(5Z,8E,10Z,13Z,15E,19Z)-2OH(7S, 17S)); PA(22:5(7Z,10Z,13Z,16Z,19Z)/24:0); PA(22:5(7Z,10Z,13Z,16Z,19Z)/24:1(15Z)); PA(22:5(7Z,10Z,13Z,16Z,19Z)/5-iso PGF2VI); PA(22:5(7Z,10Z,13Z,16Z,19Z)/6 keto-PGF1alpha); PA(22:5(7Z,10Z,13Z,16Z,19Z)/LTE4); PA(22:5(7Z,10Z,13Z,16Z,19Z)/PGD1); PA(22:5(7Z,10Z,13Z,16Z,19Z)/PGD2); PA(22:5(7Z,10Z,13Z,16Z,19Z)/PGE1); PA(22:5(7Z,10Z,13Z,16Z,19Z)/PGE2); PA(22:5(7Z,10Z,13Z,16Z,19Z)/PGF1alpha); PA(22:5(7Z,10Z,13Z,16Z,19Z)/PGF2alpha); PA(22:5(7Z,10Z,13Z,16Z,19Z)/PGJ2); PA(22:5(7Z,10Z,13Z,16Z,19Z)/TXB2); PA(22:6(4Z,7Z,10Z,12E,16Z,19Z)-OH(14)/10:0); PA(22:6(4Z,7Z,10Z,12E,16Z,19Z)-OH(14)/12:0); PA(22:6(4Z,7Z,10Z,12E,16Z,19Z)-OH(14)/13:0); PA(22:6(4Z,7Z,10Z,12E,16Z,19Z)-OH(14)/14:0); PA(22:6(4Z,7Z,10Z,12E,16Z,19Z)-OH(14)/14:1(9Z)); PA(22:6(4Z,7Z,10Z,12E,16Z,19Z)-OH(14)/15:0); PA(22:6(4Z,7Z,10Z,12E,16Z,19Z)-OH(14)/16:0); PA(22:6(4Z,7Z,10Z,12E,16Z,19Z)-OH(14)/16:1(9Z)); PA(22:6(4Z,7Z,10Z,12E,16Z,19Z)-OH(14)/17:0); PA(22:6(4Z,7Z,10Z,12E,16Z,19Z)-OH(14)/18:0); PA(22:6(4Z,7Z,10Z,12E,16Z,19Z)-OH(14)/18:1(11Z)); PA(22:6(4Z,7Z,10Z,12E,16Z,19Z)-OH(14)/18:1(9Z)); PA(22:6(4Z,7Z,10Z,12E,16Z,19Z)-OH(14)/18:2(9Z,11Z)); PA(22:6(4Z,7Z,10Z,12E,16Z,19Z)-OH(14)/18:2(9Z,12Z)); PA(22:6(4Z,7Z,10Z,12E,16Z,19Z)-OH(14)/18:3(6Z,9Z,12Z)); PA(22:6(4Z,7Z,10Z,12E,16Z,19Z)-OH(14)/18:3(9Z,12Z,15Z)); PA(22:6(4Z,7Z,10Z,12E,16Z,19Z)-OH(14)/18:4(6Z,9Z,12Z,15Z)); PA(22:6(4Z,7Z,10Z,12E,16Z,19Z)-OH(14)/19:0); PA(22:6(4Z,7Z,10Z,12E,16Z,19Z)-OH(14)/19:2(10Z,13Z)); PA(22:6(4Z,7Z,10Z,12E,16Z,19Z)-OH(14)/20:0); PA(22:6(4Z,7Z,10Z,12E,16Z,19Z)-OH(14)/20:1(11Z)); PA(22:6(4Z,7Z,10Z,12E,16Z,19Z)-OH(14)/20:3(5Z,8Z,11Z)); PA(22:6(4Z,7Z,10Z,12E,16Z,19Z)-OH(14)/20:3(8Z,11Z,14Z)); PA(22:6(4Z,7Z,10Z,12E,16Z,19Z)-OH(14)/20:4(5Z,8Z,11Z,14Z)); PA(22:6(4Z,7Z,10Z,12E,16Z,19Z)-OH(14)/20:4(8Z,11Z,14Z,17Z)); PA(22:6(4Z,7Z,10Z,12E,16Z,19Z)-OH(14)/20:5(5Z,8Z,11Z,14Z,17Z)); PA(22:6(4Z,7Z,10Z,12E,16Z,19Z)-OH(14)/21:0); PA(22:6(4Z,7Z,10Z,12E,16Z,19Z)-OH(14)/22:0); PA(22:6(4Z,7Z,10Z,12E,16Z,19Z)-OH(14)/22:1(13Z)); PA(22:6(4Z,7Z,10Z,12E,16Z,19Z)-OH(14)/22:2(13Z,16Z)); PA(22:6(4Z,7Z,10Z,12E,16Z,19Z)-OH(14)/22:4(7Z,10Z,13Z,16Z)); PA(22:6(4Z,7Z,10Z,12E,16Z,19Z)-OH(14)/22:5(4Z,7Z,10Z,13Z,16Z)); PA(22:6(4Z,7Z,10Z,12E,16Z,19Z)-OH(14)/22:5(7Z,10Z,13Z,16Z,19Z)); PA(22:6(4Z,7Z,10Z,12E,16Z,19Z)-OH(14)/22:6(4Z,7Z,10Z,13Z,16Z,19Z)); PA(22:6(4Z,7Z,10Z,12E,16Z,19Z)-OH(14)/24:0); PA(22:6(4Z,7Z,10Z,12E,16Z,19Z)-OH(14)/24:1(15Z)); PA(22:6(4Z,7Z,10Z,12E,16Z,19Z)-OH(14)/2:0); PA(22:6(4Z,7Z,10Z,12E,16Z,19Z)-OH(14)/8:0); PA(22:6(4Z,7Z,10Z,12E,16Z,19Z)-OH(14)/a-13:0); PA(22:6(4Z,7Z,10Z,12E,16Z,19Z)-OH(14)/a-15:0); PA(22:6(4Z,7Z,10Z,12E,16Z,19Z)-OH(14)/a-17:0); PA(22:6(4Z,7Z,10Z,12E,16Z,19Z)-OH(14)/a-21:0); PA(22:6(4Z,7Z,10Z,12E,16Z,19Z)-OH(14)/a-25:0); PA(22:6(4Z,7Z,10Z,12E,16Z,19Z)-OH(14)/i-12:0); PA(22:6(4Z,7Z,10Z,12E,16Z,19Z)-OH(14)/i-13:0); PA(22:6(4Z,7Z,10Z,12E,16Z,19Z)-OH(14)/i-14:0); PA(22:6(4Z,7Z,10Z,12E,16Z,19Z)-OH(14)/i-15:0); PA(22:6(4Z,7Z,10Z,12E,16Z,19Z)-OH(14)/i-16:0); PA(22:6(4Z,7Z,10Z,12E,16Z,19Z)-OH(14)/i-17:0); PA(22:6(4Z,7Z,10Z,12E,16Z,19Z)-OH(14)/i-18:0); PA(22:6(4Z,7Z,10Z,12E,16Z,19Z)-OH(14)/i-19:0); PA(22:6(4Z,7Z,10Z,12E,16Z,19Z)-OH(14)/i-20:0); PA(22:6(4Z,7Z,10Z,12E,16Z,19Z)-OH(14)/i-21:0); PA(22:6(4Z,7Z,10Z,12E,16Z,19Z)-OH(14)/i-22:0); PA(22:6(4Z,7Z,10Z,12E,16Z,19Z)-OH(14)/i-24:0); PA(22:6(4Z,7Z,10Z,12E,16Z,19Z)-OH(14)/P-16:0); PA(22:6(4Z,7Z,10Z,13E,15E,19Z)-OH(17)/10:0); PA(22:6(4Z,7Z,10Z,13E,15E,19Z)-OH(17)/12:0); PA(22:6(4Z,7Z,10Z,13E,15E,19Z)-OH(17)/13:0); PA(22:6(4Z,7Z,10Z,13E,15E,19Z)-OH(17)/14:0); PA(22:6(4Z,7Z,10Z,13E,15E,19Z)-OH(17)/14:1(9Z)); PA(22:6(4Z,7Z,10Z,13E,15E,19Z)-OH(17)/15:0); PA(22:6(4Z,7Z,10Z,13E,15E,19Z)-OH(17)/16:0); PA(22:6(4Z,7Z,10Z,13E,15E,19Z)-OH(17)/16:1(9Z)); PA(22:6(4Z,7Z,10Z,13E,15E,19Z)-OH(17)/17:0); PA(22:6(4Z,7Z,10Z,13E,15E,19Z)-OH(17)/18:0); PA(22:6(4Z,7Z,10Z,13E,15E,19Z)-OH(17)/18:1(11Z)); PA(22:6(4Z,7Z,10Z,13E,15E,19Z)-OH(17)/18:1(9Z)); PA(22:6(4Z,7Z,10Z,13E,15E,19Z)-OH(17)/18:2(9Z,11Z)); PA(22:6(4Z,7Z,10Z,13E,15E,19Z)-OH(17)/18:2(9Z,12Z)); PA(22:6(4Z,7Z,10Z,13E,15E,19Z)-OH(17)/18:3(6Z,9Z,12Z)); PA(22:6(4Z,7Z,10Z,13E,15E,19Z)-OH(17)/18:3(9Z,12Z,15Z)); PA(22:6(4Z,7Z,10Z,13E,15E,19Z)-OH(17)/18:4(6Z,9Z,12Z,15Z)); PA(22:6(4Z,7Z,10Z,13E,15E,19Z)-OH(17)/19:0); PA(22:6(4Z,7Z,10Z,13E,15E,19Z)-OH(17)/19:2(10Z,13Z)); PA(22:6(4Z,7Z,10Z,13E,15E,19Z)-OH(17)/20:0); PA(22:6(4Z,7Z,10Z,13E,15E,19Z)-OH(17)/20:1(11Z)); PA(22:6(4Z,7Z,10Z,13E,15E,19Z)-OH(17)/20:2(11Z,14Z)); PA(22:6(4Z,7Z,10Z,13E,15E,19Z)-OH(17)/20:3(5Z,8Z,11Z)); PA(22:6(4Z,7Z,10Z,13E,15E,19Z)-OH(17)/20:3(8Z,11Z,14Z)); PA(22:6(4Z,7Z,10Z,13E,15E,19Z)-OH(17)/20:4(5Z,8Z,11Z,14Z)); PA(22:6(4Z,7Z,10Z,13E,15E,19Z)-OH(17)/20:4(8Z,11Z,14Z,17Z)); PA(22:6(4Z,7Z,10Z,13E,15E,19Z)-OH(17)/20:5(5Z,8Z,11Z,14Z,17Z)); PA(22:6(4Z,7Z,10Z,13E,15E,19Z)-OH(17)/21:0); PA(22:6(4Z,7Z,10Z,13E,15E,19Z)-OH(17)/22:0); PA(22:6(4Z,7Z,10Z,13E,15E,19Z)-OH(17)/22:1(13Z)); PA(22:6(4Z,7Z,10Z,13E,15E,19Z)-OH(17)/22:2(13Z,16Z)); PA(22:6(4Z,7Z,10Z,13E,15E,19Z)-OH(17)/22:4(7Z,10Z,13Z,16Z)); PA(22:6(4Z,7Z,10Z,13E,15E,19Z)-OH(17)/22:5(4Z,7Z,10Z,13Z,16Z)); PA(22:6(4Z,7Z,10Z,13E,15E,19Z)-OH(17)/22:5(7Z,10Z,13Z,16Z,19Z)); PA(22:6(4Z,7Z,10Z,13E,15E,19Z)-OH(17)/22:6(4Z,7Z,10Z,13Z,16Z,19Z)); PA(22:6(4Z,7Z,10Z,13E,15E,19Z)-OH(17)/24:0); PA(22:6(4Z,7Z,10Z,13E,15E,19Z)-OH(17)/24:1(15Z)); PA(22:6(4Z,7Z,10Z,13E,15E,19Z)-OH(17)/2:0); PA(22:6(4Z,7Z,10Z,13E,15E,19Z)-OH(17)/8:0); PA(22:6(4Z,7Z,10Z,13E,15E,19Z)-OH(17)/a-13:0); PA(22:6(4Z,7Z,10Z,13E,15E,19Z)-OH(17)/a-15:0); PA(22:6(4Z,7Z,10Z,13E,15E,19Z)-OH(17)/a-17:0); PA(22:6(4Z,7Z,10Z,13E,15E,19Z)-OH(17)/a-21:0); PA(22:6(4Z,7Z,10Z,13E,15E,19Z)-OH(17)/a-25:0); PA(22:6(4Z,7Z,10Z,13E,15E,19Z)-OH(17)/i-12:0); PA(22:6(4Z,7Z,10Z,13E,15E,19Z)-OH(17)/i-13:0); PA(22:6(4Z,7Z,10Z,13E,15E,19Z)-OH(17)/i-14:0); PA(22:6(4Z,7Z,10Z,13E,15E,19Z)-OH(17)/i-15:0); PA(22:6(4Z,7Z,10Z,13E,15E,19Z)-OH(17)/i-16:0); PA(22:6(4Z,7Z,10Z,13E,15E,19Z)-OH(17)/i-17:0); PA(22:6(4Z,7Z,10Z,13E,15E,19Z)-OH(17)/i-18:0); PA(22:6(4Z,7Z,10Z,13E,15E,19Z)-OH(17)/i-19:0); PA(22:6(4Z,7Z,10Z,13E,15E,19Z)-OH(17)/i-20:0); PA(22:6(4Z,7Z,10Z,13E,15E,19Z)-OH(17)/i-21:0); PA(22:6(4Z,7Z,10Z,13E,15E,19Z)-OH(17)/i-22:0); PA(22:6(4Z,7Z,10Z,13E,15E,19Z)-OH(17)/i-24:0); PA(22:6(4Z,7Z,10Z,13E,15E,19Z)-OH(17)/P-16:0); PA(22:6(4Z,7Z,10Z,13Z,16Z,19Z)/14:0); PA(22:6(4Z,7Z,10Z,13Z,16Z,19Z)/14:1(9Z)); PA(22:6(4Z,7Z,10Z,13Z,16Z,19Z)/15:0); PA(22:6(4Z,7Z,10Z,13Z,16Z,19Z)/16:0); PA(22:6(4Z,7Z,10Z,13Z,16Z,19Z)/16:1(9Z)); PA(22:6(4Z,7Z,10Z,13Z,16Z,19Z)/18:0); PA(22:6(4Z,7Z,10Z,13Z,16Z,19Z)/18:1(11Z)); PA(22:6(4Z,7Z,10Z,13Z,16Z,19Z)/18:1(12Z)-2OH(9,10)); PA(22:6(4Z,7Z,10Z,13Z,16Z,19Z)/18:1(12Z)-O(9S,10R)); PA(22:6(4Z,7Z,10Z,13Z,16Z,19Z)/18:1(9Z)); PA(22:6(4Z,7Z,10Z,13Z,16Z,19Z)/18:1(9Z)-O(12,13)); PA(22:6(4Z,7Z,10Z,13Z,16Z,19Z)/18:2(10E,12Z)+=O(9)); PA(22:6(4Z,7Z,10Z,13Z,16Z,19Z)/18:2(9Z,11E)+=O(13))